Cardiolipin Biosynthesis CL(a-13:0/i-14:0/a-13:0/a-15:0)[rac] (SMP0388630, PW397524)

Organism: Homo sapiens
Category: Metabolite Pathway / Metabolic

Reactions among these elements
1. Dihydroxyacetone phosphate + NADH => Glycerol 3-phosphate + NAD; enzyme: Glycerol-3-phosphate dehydrogenase [NAD(+)], cytoplasmic (GPD1)
2. Anteisotridecanoyl-CoA + Glycerol 3-phosphate => Coenzyme A + LysoPA(a-13:0/0:0); enzyme: Glycerol-3-phosphate acyltransferase (GPAM)
3. LysoPA(a-13:0/0:0) + Isotetradecanoyl-CoA => PA(a-13:0/i-14:0) + Coenzyme A; enzyme: 1-Acyl-sn-glycerol-3-phosphate acyltransferase epsilon (AGPAT5)
4. Cytidine triphosphate + PA(a-13:0/i-14:0) => Pyrophosphate + CDP-DG(a-13:0/i-14:0); enzyme: Phosphatidate cytidylyltransferase 2 (CDS2)
5. CDP-DG(a-13:0/i-14:0) + Glycerol 3-phosphate => PGP(a-13:0/i-14:0) + Cytidine monophosphate; enzyme: CDP-diacylglycerol--glycerol-3-phosphate 3-phosphatidyltransferase, mitochondrial (PGS1)

Proteins
Glycerol-3-phosphate dehydrogenase [NAD(+)], cytoplasmic (GPD1, P21695); 1-Acyl-sn-glycerol-3-phosphate acyltransferase epsilon (AGPAT5, Q9NUQ2); Phosphatidate cytidylyltransferase 2 (CDS2, O95674); CDP-diacylglycerol--glycerol-3-phosphate 3-phosphatidyltransferase, mitochondrial (PGS1, Q32NB8); Phosphatidylglycerophosphatase and protein-tyrosine phosphatase 1 (PTPMT1, Q8WUK0); Cardiolipin synthase (CRLS1, Q9UJA2); Glycerol-3-phosphate acyltransferase

Genes in the diagram
GPAM

Metabolites
Anteisotridecanoyl-CoA; CDP-DG(a-13:0/a-15:0); CDP-DG(a-13:0/i-14:0); Coenzyme A; Cytidine monophosphate; Cytidine triphosphate; Dihydroxyacetone phosphate; Glycerol 3-phosphate; Hydrogen Ion; Isotetradecanoyl-CoA; LysoPA(a-13:0/0:0); NAD; NADH; PA(a-13:0/i-14:0); PG(16:0/16:0); PGP(a-13:0/i-14:0); Phosphate; Pyrophosphate; Water

Summary
Cardiolipin (CL) is an important component of the inner mitochondrial membrane where it constitutes about 20% of the total lipid composition. It is essential for the optimal function of numerous enzymes that are involved in mitochondrial energy metabolism (Wikipedia). Cardiolipin biosynthesis occurs mainly in the mitochondria, but there also exists an alternative synthesis route for CDP-diacylglycerol that takes place in the endoplasmic reticulum. This second route may supplement this pathway. All membrane-localized enzymes are coloured dark green in the image. First, dihydroxyacetone phosphate (or glycerone phosphate) from glycolysis is used by the cytosolic enzyme glycerol-3-phosphate dehydrogenase [NAD(+)] to synthesize sn-glycerol 3-phosphate. Second, the mitochondrial outer membrane enzyme glycerol-3-phosphate acyltransferase esterifies an acyl-group to the sn-1 position of sn-glycerol 3-phosphate to form 1-acyl-sn-glycerol 3-phosphate (lysophosphatidic acid or LPA). Third, the enzyme 1-acyl-sn-glycerol-3-phosphate acyltransferase converts LPA into phosphatidic acid (PA or 1,2-diacyl-sn-glycerol 3-phosphate) by esterifying an acyl-group to the sn-2 position of the glycerol backbone. PA is then transferred to the inner mitochondrial membrane to continue cardiolipin synthesis. Fourth, magnesium-dependent phosphatidate cytidylyltransferase catalyzes the conversion of PA into CDP-diacylglycerol. Fifth, CDP-diacylglycerol--glycerol-3-phosphate 3-phosphatidyltransferase synthesizes phosphatidylglycerophosphate (PGP). Sixth, phosphatidylglycerophosphatase and protein-tyrosine phosphatase dephosphorylates PGP to form phosphatidylglycerol (PG). Last, cardiolipin synthase catalyzes the synthesis of cardiolipin by transferring a phosphatidyl group from a second CDP-diacylglycerol to PG. It requires a divalent metal cation cofactor.

References
PMID 16678169, PMID 21173190, PMID 22409430, PMID 18238778, PMID 24549054, PMID 7772607, PMID 14702039, PMID 17974005